Organism: Saccharomyces cerevisiae
Category: Metabolic

## Summary
The biosynthesis of cardiolipin (CL) begins in the endoplasmic reticulum. Glycerone phosphate interacts with an NADPH resulting in the release of NADP and glycerol 3-phosphate. Glycerol 3-phosphate reacts with glycerol-3-phosphate O-acyltransferase resulting in the release of 1-acyl-sn-glycerol 3-phosphate (lysophosphatidic acid or LysoPA). The resulting compound reacts with an acyl-CoA via lysophosphatidate acyltransferase, resulting in the release of a phosphatidic acid (PA or 1,2-diacyl-sn-glycerol 3-phosphate). Phosphatidic acid is transported to the mitochondrial outer membrane. Once in, it gets transported into the mitochondrial inner membrane. The phosphatidic acid reacts with cytidine triphosphate through a phosphatidate cytidyltransferase resulting in the release of a CDP-diacylglycerol (CDP-DG). The resulting compound reacts with a glycerol 3-phosphate through a CDP-diacylglycerol-glycerol-3-phosphate 3-phosphatidyltransferase resulting in the release of cytidine monophosphate and phosphatidylglycerophosphate (PGP). PGP reacts with phosphatidylglycerophosphatase GEP4 resulting in the release of phosphatidylglycerol (PG). PG reacts with a CDP-DG through a cardiolipin synthase resulting in the release of CL and cytidine monophosphate. Cardiolipin remodelling begins with the removal of an acyl chain to form 1-monolysocardiolipin (1-MLCL) via the lipase Cld1p. This is followed by the enzyme Taz1p transferring an acyl chain from a phospholipid (e.g. phosphatidylcholine) to reform cardiolipin.

## Reactions and transport
1. Hydrogen Ion + Glycerone phosphate + NADPH => NADP + Glycerol 3-phosphate
2. (2E)-Hexadecenoyl-CoA + Glycerol 3-phosphate => Coenzyme A + 1-palmitoylglycerol 3-phosphate; catalysed by Glycerol-3-phosphate O-acyltransferase (GPT2, SCT1)
3. Palmityl-CoA + 1-palmitoylglycerol 3-phosphate => Coenzyme A + PA(14:0/16:1(9Z)); catalysed by oleoyl-CoA: lysophosphatidate acyltransferase (LOA1, ALE1, TGL4, SLC1, TGL5)
4. Transport: PA(14:0/16:1(9Z)) [Mitochondrial Outer Membrane] => PA(14:0/16:1(9Z)) [Inner Membrane]; transporter: Ups1/Mdm35p heterodimer (UPS1, MDM35)
5. Transport: PA(14:0/16:1(9Z)) [Endoplasmic Reticulum] => PA(14:0/16:1(9Z)) [Mitochondrial Outer Membrane]; transporter: ERMES COMPLEX (MMM1, MDM12, MDM10, MDM34)
6. Cytidine triphosphate + Hydrogen Ion + PA(14:0/16:1(9Z)) => CDP-DG(14:0/16:1(9Z)) + Pyrophosphate; catalysed by Phosphatidate cytidylyltransferase (CDS1, TAM41); EC 2.7.7.41
7. CDP-DG(14:0/16:1(9Z)) + Glycerol 3-phosphate => Cytidine monophosphate + PGP(14:0/16:1(9Z)) + Hydrogen Ion; catalysed by CDP-diacylglycerol--glycerol-3-phosphate 3-phosphatidyltransferase (PGS1); EC 2.7.8.5
8. Water + PGP(14:0/16:1(9Z)) => PG(14:0/16:1(9Z)) + Phosphate; catalysed by Phosphatidylglycerophosphatase GEP4, mitochondrial (GEP4); EC 3.1.3.27
9. PG(14:0/16:1(9Z)) + CDP-DG(20:1(13Z)/20:1(11Z)) => Cytidine monophosphate + Hydrogen Ion + CL(14:0/16:1(9Z)/20:1(13Z)/20:1(11Z)); catalysed by Cardiolipin synthase (CMP-forming) (CRD1); EC 2.7.8.41
10. CL(14:0/16:1(9Z)/20:1(13Z)/20:1(11Z)) => CL(14:0/16:1(9Z)/20:1(13Z)/20:1(11Z)) (the change is not specified)
11. CL(14:0/16:1(9Z)/20:1(13Z)/20:1(11Z)) => 1-MLCL(0:0/16:0/16:0/16:0); catalysed by lipase Cldp1 (CENPK1137D_3078)
12. 1-MLCL(0:0/16:0/16:0/16:0) => 2-MLCL(16:0/16:0/16:0/0:0)
13. 2-MLCL(16:0/16:0/16:0/0:0) => 2-MLCL(16:0/16:0/16:0/0:0) (the change is not specified)
14. 2-MLCL(16:0/16:0/16:0/0:0) => CL(14:0/16:1(9Z)/20:1(13Z)/20:1(11Z)); catalysed by transacylase Taz1p (CENPK1137D_1833)

## Proteins
Glycerol-3-phosphate O-acyltransferase 2 (GPT2, P36148); Glycerol-3-phosphate O-acyltransferase 1 (SCT1, P32784); acyl-CoA:lyso-phospholipid acyltransferase (ALE1, Q08548); Probable 1-acyl-sn-glycerol-3-phosphate acyltransferase (SLC1, P33333); Lipase 4 (TGL4, P36165); Lysophosphatidic acid:oleoyl-CoA acyltransferase 1 (LOA1, Q06508); Lipase 5 (TGL5, Q12043); CDP-diacylglycerol--glycerol-3-phosphate 3-phosphatidyltransferase (PGS1, P25578); Phosphatidate cytidylyltransferase, mitochondrial (TAM41, P53230); Phosphatidylglycerophosphatase GEP4, mitochondrial (GEP4, P38812); Protein UPS1, mitochondrial (UPS1, Q05776); Mitochondrial distribution and morphology protein 34 (MDM34, P53083); Phosphatidate cytidylyltransferase (CDS1, P38221); Mitochondrial distribution and morphology protein 35 (MDM35, O60200); Maintenance of mitochondrial morphology protein 1 (MMM1, P41800); Mitochondrial distribution and morphology protein 10 (MDM10, P18409); Mitochondrial distribution and morphology protein 12 (MDM12, Q92328); Cardiolipin synthase (CMP-forming) (CRD1, Q07560); lipase Cldp1 (CENPK1137D_3078, N1P9W4); transacylase Taz1p (CENPK1137D_1833, N1NWI7)

## Metabolites
(2E)-Hexadecenoyl-CoA; 1-MLCL(0:0/16:0/16:0/16:0); 1-palmitoylglycerol 3-phosphate; 2-MLCL(16:0/16:0/16:0/0:0); CDP-DG(14:0/16:1(9Z)); CDP-DG(20:1(13Z)/20:1(11Z)); CL(14:0/16:1(9Z)/20:1(13Z)/20:1(11Z)); Coenzyme A; Cytidine monophosphate; Cytidine triphosphate; Glycerol 3-phosphate; Glycerone phosphate; Hydrogen Ion; NADP; NADPH; PA(14:0/16:1(9Z)); PG(14:0/16:1(9Z)); PGP(14:0/16:1(9Z)); Palmityl-CoA; Phosphate; Pyrophosphate; Water

Pathway: Cardiolipin Biosynthesis CL(14:0/16:1(9Z)/20:1(13Z)/20:1(11Z)) (SMP0008367, PW009225)